A KEGG organism pathway
Organism: Erysipelothrix rhusiopathiae SY1027 (Prokaryotes > Bacteria > other Bacillota > Erysipelothrix)
Projected from a reference pathway through KEGG orthologs, so not all of it need apply to this organism.
Only part of this genome's gene assignments is listed here.

## Reactions
3-Dehydro-L-gulonate 6-phosphate => L-Xylulose 5-phosphate. 3-Dehydro-L-gulonate 6-phosphate + H+ <=> L-Xylulose 5-phosphate + CO2 (R07125, EC 4.1.1.85). Catalysed by 3-dehydro-L-gulonate-6-phosphate decarboxylase: ulaD (K210_01435).

Name of this pathway: Pentose and glucuronate interconversions - Erysipelothrix rhusiopathiae SY1027
KEGG pathway ers00040
Class: Metabolism > Carbohydrate metabolism
